# Teichoic acid biosynthesis - Corynebacterium diphtheriae NCTC 13129
KEGG pathway cdi00552
Organism: Corynebacterium diphtheriae NCTC 13129 (Prokaryotes > Bacteria > Actinomycetota > Corynebacterium)
Projected from a reference pathway through KEGG orthologs, so not all of it need apply to this organism.
Class: Metabolism > Glycan biosynthesis and metabolism

Reactions
* di-trans,poly-cis-Undecaprenyl diphosphate => di-trans,poly-cis-Undecaprenyl phosphate. di-trans,poly-cis-Undecaprenyl diphosphate + H2O <=> di-trans,poly-cis-Undecaprenyl phosphate + Orthophosphate (R05627, EC 3.6.1.27). Catalysed by undecaprenyl-diphosphatase: bacA (DIP1262); undecaprenyl-diphosphatase: DIP2199.
* UDP-N-acetyl-D-glucosamine + di-trans,poly-cis-Undecaprenyl phosphate => N-Acetyl-alpha-D-glucosaminyl-diphospho-ditrans,octacis-undecaprenol. UDP-N-acetyl-D-glucosamine + di-trans,poly-cis-Undecaprenyl phosphate <=> N-Acetyl-alpha-D-glucosaminyl-diphospho-ditrans,octacis-undecaprenol + UMP (R12859, EC 2.7.8.33). Catalysed by UDP-GlcNAc:undecaprenyl-phosphate/decaprenyl-phosphate GlcNAc-1-phosphate transferase: DIP1044.
